Gut microbiome atlas model msp_0529: Thiamine metabolism
Organism: [Eubacterium] sp. CAG:581 (metagenomic species pangenome msp_0529)
10 reactions.
The model file names no subsystems; reactions are grouped by the subsystem or pathway that their identifiers have in BiGG, VMH, KEGG or MetaCyc, so a group may be only a fragment of its pathway.

reaction | equation | compartment | EC | gene rule | PMID
ATP:4-amino-5-hydroxymethyl-2-methylpyrimidine 5-phosphotransferase | ATP + Toxopyrimidine → ADP + 4-Amino-5-phosphomethyl-2-methylpyrimidine | cytosol | 2.7.1.49 | - | -
ATP:4-amino-2-methyl-5-phosphomethylpyrimidine phosphotransferase | ATP + 4-Amino-5-phosphomethyl-2-methylpyrimidine ⇌ ADP + 4-Amino-2-methyl-5-diphosphomethylpyrimidine | cytosol | 2.7.4.7 | - | -
2-Methyl-4-amino-5-hydroxymethylpyrimidine-diphosphate:4-methyl-5- | H+ + 4-Methyl-5--2-phosphoethyl-thiazole + 4-Amino-2-methyl-5-diphosphomethylpyrimidine ⇌ PPi + Thiamine phosphate | cytosol | 2.5.1.3 | - | -
thiamin phosphatase, extracellular | H2O + Thiamine phosphate → Phosphate + H+ + Thiamin | cytosol | 3.1.3.-, 3.1.3.2 | - | -
ATP:thiamin pyrophosphotransferase | ATP + Thiamin → AMP + TPP | cytosol | 2.7.6.2 | - | -
Thiamin diphosphate phosphohydrolase | H2O + TPP → Phosphate + H+ + Thiamine phosphate | cytosol | 3.6.1.15 | - | -
ATP:thiamin pyrophosphotransferase | ATP + TPP ⇌ ADP + Thiamin triphosphate | cytosol | 2.7.4.15, 2.7.6.2 | - | -
ATP:4-methyl-5-(2-hydroxyethyl)-thiazole 2-phosphotransferase | ATP + 4-Methyl-5--2-hydroxyethyl-thiazole → ADP + 4-Methyl-5--2-phosphoethyl-thiazole | cytosol | 2.7.1.50 | - | -
1-Deoxy-D-xylulose-5-phosphate pyruvate-lyase (carboxylating) | Pyruvate + H+ + Glyceraldehyde3-phosphate → CO2 + 1-deoxy-D-xylulose5-phosphate | cytosol | 2.2.1.7 | - | -
L-cysteine:[ThiI] sulfurtransferase | L-Cysteine + C15811 ⇌ L-Alanine + C15812 | cytosol | 2.8.1.7 | - | -